Path2Models BMID000000140521: Biosynthesis of unsaturated fatty acids
Organism: Tepidanaerobacter acetatoxydans (strain DSM 21804 / JCM 16047 / Re1)
5 reactions and 4 genes.
The model assigns no subsystems; reactions are grouped by the KEGG pathway of their KEGG reaction, so a group may be only a fragment of its pathway. Arrows are two-way because the pipeline did not curate directions.

- H2O + (2E)-Octadecenoyl-[acp] <=> 3-Hydroxyoctadecanoyl-[acp] in the intracellular. R07764 (EC 4.2.1.134), encoded by TepRe1_2065.
- H(+) + 3-Oxostearoyl-[acp] + NADPH <=> 3-Hydroxyoctadecanoyl-[acp] + NADP(+) in the intracellular. R07763 (EC 1.1.1.100), encoded by TepRe1_1190.
- H(+) + 3-oxooctadecanoyl-CoA(4-) + NADPH <=> 3-hydroxyoctadecanoyl-CoA(4-) + NADP(+) in the intracellular. R07759 (EC 1.1.1.-, 1.1.1.211, 1.1.1.330), encoded by TepRe1_1190.
- CO(2) + 3-Oxostearoyl-[acp] + holo-[acyl-carrier protein] <=> carboxyacetyl-[acyl-carrier protein] + palmitoyl-[acyl-carrier protein] in the intracellular. R07762 (EC 2.3.1.179, 2.3.1.199, 2.3.1.41), encoded by TepRe1_1192.
- H(+) + NADH(2-) + (2E)-Octadecenoyl-[acp] <=> Octadecanoyl-[acyl-carrier protein] + NAD(+) in the intracellular. R07765 (EC 1.3.1.93), encoded by TepRe1_1188.